One subsystem of C_beijerinckii_791 (DriesClose/Validation-PaRMMoSaHN), a genome-scale metabolic model of an organism or community that the file does not name: 7 reactions and 12 genes.

- 2 Acetyl-CoA ⇌ CoA + Acetoacetyl-CoA in the cytosol. Acetyl-CoA:acetyl-CoA C-acetyltransferase (EC 2.3.1.16, 2.3.1.9), encoded by HFBJIN_02335 or HFBJIN_18645.
- H2O + Acetoacetyl-CoA → H+ + CoA + Acetoacetate in the cytosol. Acetoacetyl-CoA hydrolase (EC 3.1.2.11), encoded by (HFBJIN_13680 or HFBJIN_15120 or HFBJIN_19625) and (HFBJIN_13685 or HFBJIN_15125 or HFBJIN_19620).
- H+ + Acetoacetate → CO2 + Acetone in the cytosol. Acetoacetate carboxy-lyase (acetone-forming) (EC 4.1.1.4), encoded by HFBJIN_19630.
- Acetyl-CoA + Butyryl-CoA ⇌ CoA + 3-Oxohexanoyl-CoA in the cytosol. butanoyl-CoA:acetyl-CoA C-butanoyltransferase (EC 2.3.1.9, 2.3.1.16), encoded by HFBJIN_02335 or HFBJIN_18645.
- H+ + CO2 + Acetyl-CoA + 2 Reducedferredoxin ⇌ Pyruvate + CoA + 2 Oxidizedferredoxin in the cytosol. pyruvate ferredoxin oxidoreductase (EC 1.2.7.1, 1.2.7.2), encoded by HFBJIN_07865.
- 2 H+ + Pyruvate + CoA + FMN → CO2 + Acetyl-CoA + FMNH2 in the cytosol. PDH2 (EC 1.2.7.1, 1.2.7.2), encoded by HFBJIN_07865.
- CoA + 2-Oxobutyrate + 2 Oxidizedferredoxin → H+ + CO2 + Propionyl-CoA + 2 Reducedferredoxin in the cytosol. 2-oxobutanoate:ferredoxin 2-oxidoreductase (CoA-propionylating) (EC 1.2.7.1, 1.2.7.2), encoded by HFBJIN_10270 or HFBJIN_19340.

Genes: HFBJIN_02335, HFBJIN_18645, HFBJIN_13680, HFBJIN_15120, HFBJIN_19625, HFBJIN_13685, HFBJIN_15125, HFBJIN_19620, HFBJIN_19630, HFBJIN_07865, HFBJIN_10270, HFBJIN_19340

Subsystem: isopropanol biosynthesis (engineered)